Vibrio vulnificus YJ016 SEED model (ModelSEED/ProjectNotebooks): Threonine degradation
Organism: Vibrio vulnificus YJ016
3 reactions and 3 genes.

1. L-Threonine acetaldehyde-lyase (rxn00541), EC 4.1.2.5
   L-Threonine <-> Glycine + Acetaldehyde  (cytosol)
   Genes: peg.3888

2. Succinyl-CoA:glycine C-succinyl-transferase(decarboxylating) (rxn00274), EC 2.3.1.29
   Acetyl-CoA + Glycine <-> CoA + L-2-Amino-acetoacetate  (cytosol)
   Genes: peg.3631

3. L-Threonine:NAD+ oxidoreductase (rxn01068), EC 1.1.1.103
   NAD + L-Threonine <-> NADH + H+ + L-2-Amino-acetoacetate  (cytosol)
   Genes: peg.3632

Genes: peg.3888, peg.3631, peg.3632